# Biosynthesis of secondary metabolites - Telluria mixta (part 2 of 3)
KEGG pathway tmj01110
Organism: Telluria mixta (Prokaryotes > Bacteria > Betaproteobacteria > Telluria)
The steps and any description are KEGG's general ones. This genome's genes are matched to them by orthology.

[Lysine biosynthesis, DAP aminotransferase pathway, aspartate => lysine (module M00527, partly present)]
Step 1: L-Aspartate <=> 4-Phospho-L-aspartate. Reaction R00480 (P0M04_30755), as in step 1 of module M00018.
Step 2: 4-Phospho-L-aspartate <=> L-Aspartate 4-semialdehyde. Reaction R02291 (asd), as in step 2 of module M00018.
Step 3: L-Aspartate 4-semialdehyde <=> (2S,4S)-4-Hydroxy-2,3,4,5-tetrahydrodipicolinate. L-Aspartate 4-semialdehyde + Pyruvate <=> (2S,4S)-4-Hydroxy-2,3,4,5-tetrahydrodipicolinate + H2O (R10147, EC 4.3.3.7). Catalysed by 4-hydroxy-tetrahydrodipicolinate synthase: dapA (P0M04_16185).
Step 4: (2S,4S)-4-Hydroxy-2,3,4,5-tetrahydrodipicolinate <=> 2,3,4,5-Tetrahydrodipicolinate. 2,3,4,5-Tetrahydrodipicolinate + NAD+ + H2O <=> (2S,4S)-4-Hydroxy-2,3,4,5-tetrahydrodipicolinate + NADH + H+ (R04198, EC 1.17.1.8). Catalysed by 4-hydroxy-tetrahydrodipicolinate reductase: dapB (P0M04_11305). Alternatively: 2,3,4,5-Tetrahydrodipicolinate + NADP+ + H2O <=> (2S,4S)-4-Hydroxy-2,3,4,5-tetrahydrodipicolinate + NADPH + H+ (R04199, EC 1.17.1.8). Catalysed by 4-hydroxy-tetrahydrodipicolinate reductase: dapB.
Step 5: 2,3,4,5-Tetrahydrodipicolinate <=> LL-2,6-Diaminoheptanedioate. Reaction R07613. No gene is listed for this step.
Step 6: LL-2,6-Diaminoheptanedioate <=> meso-2,6-Diaminoheptanedioate (R02735, EC 5.1.1.7). Catalysed by diaminopimelate epimerase: dapF (P0M04_07805).
Step 7: meso-2,6-Diaminoheptanedioate <=> L-Lysine. meso-2,6-Diaminoheptanedioate <=> L-Lysine + CO2 (R00451, EC 4.1.1.20). Catalysed by diaminopimelate decarboxylase: lysA (P0M04_06930), P0M04_08255.

[Ornithine-ammonia cycle (module M00978, partly present)]
Step 1: Ammonia <=> L-Glutamine. ATP + L-Glutamate + Ammonia <=> ADP + Orthophosphate + L-Glutamine (R00253, EC 6.3.1.2). Catalysed by glutamine synthetase: P0M04_11590, P0M04_11620.
Step 2: L-Glutamine <=> Carbamoyl phosphate. 2 ATP + L-Glutamine + HCO3- + H2O <=> 2 ADP + Orthophosphate + L-Glutamate + Carbamoyl phosphate (R00575, EC 6.3.5.5). Catalysed by carbamoyl-phosphate synthase large subunit: carB (P0M04_31185); carbamoyl-phosphate synthase small subunit: carA (P0M04_31190).
Step 3: Carbamoyl phosphate <=> L-Citrulline. Carbamoyl phosphate + L-Ornithine <=> Orthophosphate + L-Citrulline (R01398, EC 2.1.3.3). Catalysed by ornithine carbamoyltransferase: argF (P0M04_32705).
Step 4: L-Citrulline <=> N-(L-Arginino)succinate. ATP + L-Citrulline + L-Aspartate <=> AMP + Diphosphate + N-(L-Arginino)succinate (R01954, EC 6.3.4.5). Catalysed by argininosuccinate synthase: P0M04_32710.
Step 5: N-(L-Arginino)succinate <=> L-Arginine. N-(L-Arginino)succinate <=> Fumarate + L-Arginine (R01086, EC 4.3.2.1). Catalysed by argininosuccinate lyase: argH (P0M04_12515).
Step 6: L-Arginine <=> CO2 + Ammonia. Reaction R13308. No gene is listed for this step.

[Pantothenate biosynthesis, valine/L-aspartate => pantothenate (module M00119, partly present)]
Step 1: L-Valine <=> 3-Methyl-2-oxobutanoic acid. Reaction R01214 (P0M04_32225), as in step 5 of module M00019.
Step 2: 3-Methyl-2-oxobutanoic acid <=> 2-Dehydropantoate. 5,10-Methylenetetrahydrofolate + 3-Methyl-2-oxobutanoic acid + H2O <=> Tetrahydrofolate + 2-Dehydropantoate (R01226, EC 2.1.2.11). Catalysed by 3-methyl-2-oxobutanoate hydroxymethyltransferase: panB (P0M04_11645).
Step 3: 2-Dehydropantoate <=> (R)-Pantoate. Reaction R02472. No gene is listed for this step.
Step 4: New starting compound: L-Aspartate <=> beta-Alanine. Reaction R00489. No gene is listed for this step.
Step 5: (R)-Pantoate + beta-Alanine <=> Pantothenate. ATP + (R)-Pantoate + beta-Alanine <=> AMP + Diphosphate + Pantothenate (R02473, EC 6.3.2.1). Catalysed by pantoate--beta-alanine ligase: panC (P0M04_18900).

[dTDP-L-Rha biosynthesis, Glc-1P => dTDP-L-Rha (module M00793, partly present)]
Step 1: D-Glucose 1-phosphate <=> dTDP-glucose. dTTP + D-Glucose 1-phosphate <=> Diphosphate + dTDP-glucose (R02328, EC 2.7.7.24). Catalysed by glucose-1-phosphate thymidylyltransferase: rfbA (P0M04_15020).
Step 2: dTDP-glucose <=> dTDP-4-oxo-6-deoxy-D-glucose. dTDP-glucose <=> dTDP-4-oxo-6-deoxy-D-glucose + H2O (R06513, EC 4.2.1.46). Catalysed by dTDP-glucose 4,6-dehydratase: rfbB (P0M04_15010).
Step 3: dTDP-4-oxo-6-deoxy-D-glucose <=> dTDP-4-dehydro-beta-L-rhamnose (R06514, EC 5.1.3.13). Catalysed by dTDP-4-dehydrorhamnose 3,5-epimerase: rfbC (P0M04_15025).
Step 4: dTDP-4-dehydro-beta-L-rhamnose <=> dTDP-L-rhamnose. Reaction R02777. No gene is listed for this step.

[C10-C20 isoprenoid biosynthesis, bacteria (module M00364, partly present)]
Step 1: Dimethylallyl diphosphate + Isopentenyl diphosphate <=> Geranyl diphosphate. Dimethylallyl diphosphate + Isopentenyl diphosphate <=> Diphosphate + Geranyl diphosphate (R01658, EC 2.5.1.1). Catalysed by farnesyl diphosphate synthase: P0M04_04110, P0M04_04480.
Step 2: Geranyl diphosphate + Isopentenyl diphosphate <=> trans,trans-Farnesyl diphosphate. Geranyl diphosphate + Isopentenyl diphosphate <=> Diphosphate + trans,trans-Farnesyl diphosphate (R02003, EC 2.5.1.10). Catalysed by farnesyl diphosphate synthase: P0M04_04110, P0M04_04480.
Step 3: trans,trans-Farnesyl diphosphate + Isopentenyl diphosphate <=> Geranylgeranyl diphosphate. Reaction R02061. No gene is listed for this step.

[Lutein biosynthesis, plants, lycopene => lutein (module M01040, partly present)]
Step 1: Lycopene <=> delta-Carotene. Reaction R06963. No gene is listed for this step.
Step 2: delta-Carotene <=> alpha-Carotene (R06962, EC 5.5.1.19). Catalysed by lycopene beta-cyclase: crtY.
Step 3: alpha-Carotene <=> Zeinoxanthin. alpha-Carotene + 2 Reduced ferredoxin + H+ + Oxygen <=> Zeinoxanthin + 2 Oxidized ferredoxin + H2O (R07530, EC 1.14.15.24). Catalysed by beta-carotene 3-hydroxylase: P0M04_04505.
Step 4: Zeinoxanthin <=> Lutein. Reaction R07531. No gene is listed for this step.

[Further reactions]
* 3-Oxo-OPC8-CoA <=> OPC6-CoA. OPC6-CoA + Acetyl-CoA <=> CoA + 3-Oxo-OPC8-CoA (R07891, EC 2.3.1.16). Catalysed by acetyl-CoA acyltransferase: P0M04_06430.
* 3-Oxo-OPC6-CoA <=> OPC4-CoA. OPC4-CoA + Acetyl-CoA <=> CoA + 3-Oxo-OPC6-CoA (R07895, EC 2.3.1.16). Catalysed by acetyl-CoA acyltransferase: P0M04_06430.
* 3-Oxo-OPC4-CoA <=> (+)-7-Isojasmonic acid CoA. (+)-7-Isojasmonic acid CoA + Acetyl-CoA <=> CoA + 3-Oxo-OPC4-CoA (R07899, EC 2.3.1.16). Catalysed by acetyl-CoA acyltransferase: P0M04_06430.
* Acetyl-CoA <=> Acetoacetyl-CoA. 2 Acetyl-CoA <=> CoA + Acetoacetyl-CoA (R00238, EC 2.3.1.16, 2.3.1.9). Catalysed by acetyl-CoA C-acetyltransferase: P0M04_08520, P0M04_09660, P0M04_09695, P0M04_22200; acetyl-CoA acyltransferase: P0M04_06430.
* trans-Anhydromevalonate 5-phosphate <=> Isopentenyl phosphate. trans-Anhydromevalonate 5-phosphate <=> Isopentenyl phosphate + CO2 (R12895, EC 4.1.1.126). Catalysed by flavin prenyltransferase: P0M04_09730.
* 2-Phosphoglycolate <=> Glycolate. 2-Phosphoglycolate + H2O <=> Glycolate + Orthophosphate (R01334, EC 3.1.3.18). Catalysed by phosphoglycolate phosphatase: P0M04_05165, P0M04_05420, P0M04_10370, P0M04_14980.
* Glycolate + Oxygen <=> Glyoxylate + Hydrogen peroxide (R00475, EC 1.1.3.15). Catalysed by glycolate dehydrogenase FAD-linked subunit: P0M04_04080, P0M04_05855; glycolate dehydrogenase FAD-binding subunit: glcE (P0M04_04075), glcE (P0M04_05850); glycolate dehydrogenase iron-sulfur subunit: glcF (P0M04_04070), glcF (P0M04_05845).
* Hydrogen peroxide <=> Oxygen. 2 Hydrogen peroxide <=> Oxygen + 2 H2O (R00009, EC 1.11.1.6). Catalysed by catalase: P0M04_05345, P0M04_10095.
* Glyoxylate + L-Glutamate <=> 2-Oxoglutarate + Glycine. Glycine + 2-Oxoglutarate <=> Glyoxylate + L-Glutamate (R00372, EC 2.6.1.-). Catalysed by 2-aminoadipate transaminase: P0M04_18720.
* Glycine <=> L-Serine. 5,10-Methylenetetrahydrofolate + Glycine + H2O <=> Tetrahydrofolate + L-Serine (R00945, EC 2.1.2.1). Catalysed by glycine hydroxymethyltransferase: P0M04_32510.
* Hydroxypyruvate <=> D-Glycerate. D-Glycerate + NAD+ <=> Hydroxypyruvate + NADH + H+ (R01388, EC 1.1.1.29, 1.1.1.81). Catalysed by glycerate dehydrogenase: P0M04_28530; glyoxylate/hydroxypyruvate reductase: P0M04_09455, P0M04_16355.
* Hydroxypyruvate <=> D-Glycerate. D-Glycerate + NADP+ <=> Hydroxypyruvate + NADPH + H+ (R01392, EC 1.1.1.79, 1.1.1.81). Catalysed by glyoxylate/hydroxypyruvate reductase: P0M04_09455, P0M04_16355.
* Glycine <=> Ammonia. Glycine + Tetrahydrofolate + NAD+ <=> 5,10-Methylenetetrahydrofolate + Ammonia + CO2 + NADH + H+ (R01221, EC 1.4.1.27). Catalysed by glycine cleavage system P protein (glycine dehydrogenase): gcvP (P0M04_21610); dihydrolipoyl dehydrogenase: P0M04_09975, lpdA (P0M04_14275), lpdA (P0M04_17405), lpdA (P0M04_25715); glycine cleavage system T protein (aminomethyltransferase): gcvT (P0M04_21620); glycine cleavage system H protein: gcvH (P0M04_21615).
* Demethylmenaquinol <=> Menaquinol. Demethylmenaquinol + S-Adenosyl-L-methionine <=> Menaquinol + S-Adenosyl-L-homocysteine (R09736, EC 2.1.1.163). Catalysed by demethylmenaquinone methyltransferase / 2-methoxy-6-polyprenyl-1,4-benzoquinol methylase: ubiE.
* D-Fructose 6-phosphate <=> D-Mannose 6-phosphate. D-Mannose 6-phosphate <=> D-Fructose 6-phosphate (R00772, EC 5.3.1.8). Catalysed by mannose-1-phosphate guanylyltransferase / mannose-6-phosphate isomerase: P0M04_00335, P0M04_21990.
* D-Mannose 6-phosphate <=> D-Mannose 1-phosphate (R01818, EC 5.4.2.8). Catalysed by phosphomannomutase / phosphoglucomutase: P0M04_12990.
* D-Mannose 1-phosphate <=> GDP-mannose. GTP + D-Mannose 1-phosphate <=> Diphosphate + GDP-mannose (R00885, EC 2.7.7.13). Catalysed by mannose-1-phosphate guanylyltransferase: P0M04_00340; mannose-1-phosphate guanylyltransferase / mannose-6-phosphate isomerase: P0M04_00335, P0M04_21990.
* L-Galactose <=> L-Galactono-1,4-lactone. L-Galactose + NAD+ <=> L-Galactono-1,4-lactone + NADH + H+ (R07675, EC 1.1.1.122). Catalysed by D-threo-aldose 1-dehydrogenase: P0M04_15675, P0M04_29935.
* Uroporphyrinogen III <=> Precorrin 2. 2 S-Adenosyl-L-methionine + Uroporphyrinogen III <=> 2 S-Adenosyl-L-homocysteine + Precorrin 2 (R03194, EC 2.1.1.107). Catalysed by uroporphyrin-III C-methyltransferase: cobA (P0M04_00070); uroporphyrin-III C-methyltransferase: P0M04_31820.
* Anthranilate <=> Anthraniloyl-CoA. ATP + Anthranilate + CoA <=> AMP + Diphosphate + Anthraniloyl-CoA (R00982, EC 6.2.1.32). Catalysed by 2-aminobenzoate-CoA ligase: P0M04_27455.
* Anthraniloyl-CoA <=> 2-Methylquinolin-4-ol. Anthraniloyl-CoA + 2 Malonyl-CoA <=> 2-Methylquinolin-4-ol + 3 CO2 + 3 CoA (R12049, EC 2.3.1.-). Catalysed by acyl carrier protein: acpP (P0M04_19165), P0M04_21335, P0M04_21340, P0M04_31605.
* Indoleglycerol phosphate <=> Indole. Indoleglycerol phosphate <=> Indole + D-Glyceraldehyde 3-phosphate (R02340, EC 4.2.1.20). Catalysed by tryptophan synthase alpha chain: trpA; tryptophan synthase beta chain: trpB.
* L-Methionine <=> S-Adenosyl-L-methionine. Orthophosphate + Diphosphate + S-Adenosyl-L-methionine <=> ATP + L-Methionine + H2O (R00177, EC 2.5.1.6). Catalysed by S-adenosylmethionine synthetase: metK (P0M04_07790).
* L-Tryptophan <=> Tryptamine. L-Tryptophan <=> Tryptamine + CO2 (R00685, EC 4.1.1.105, 4.1.1.28). Catalysed by aromatic-L-amino-acid/L-tryptophan decarboxylase: P0M04_19200.
* Amylose <=> Starch (R02110, EC 2.4.1.18). Catalysed by 1,4-alpha-glucan branching enzyme: P0M04_04225.
* L-Tryptophan <=> 7-Chloro-L-tryptophan. L-Tryptophan + FADH2 + Cl- + Oxygen + H+ <=> 7-Chloro-L-tryptophan + FAD + 2 H2O (R09570, EC 1.14.19.9). Catalysed by tryptophan 7-halogenase: P0M04_14025, P0M04_14035, P0M04_14465, P0M04_19505, P0M04_19520, P0M04_24325, P0M04_25555, P0M04_25570, P0M04_28270, P0M04_29750, P0M04_32640.
* L-Serine <=> O-Acetyl-L-serine. L-Serine + Acetyl-CoA <=> O-Acetyl-L-serine + CoA (R00586, EC 2.3.1.30). Catalysed by serine O-acetyltransferase: P0M04_11400, cysE (P0M04_30825).
* Canthaxanthin <=> Phoenicoxanthin. Canthaxanthin + 2 Reduced ferredoxin + H+ + Oxygen <=> Phoenicoxanthin + 2 Oxidized ferredoxin + H2O (R07568, EC 1.14.15.24). Catalysed by beta-carotene 3-hydroxylase: P0M04_04505.
* Phoenicoxanthin <=> Astaxanthin. Phoenicoxanthin + 2 Reduced ferredoxin + H+ + Oxygen <=> Astaxanthin + 2 Oxidized ferredoxin + H2O (R07572, EC 1.14.15.24). Catalysed by beta-carotene 3-hydroxylase: P0M04_04505.
* Prephenate <=> L-Arogenate. Oxaloacetate + L-Arogenate <=> L-Aspartate + Prephenate (R01731, EC 2.6.1.57). Catalysed by aromatic-amino-acid transaminase: P0M04_17635.
* L-Arogenate <=> L-Phenylalanine. L-Arogenate <=> L-Phenylalanine + H2O + CO2 (R00691, EC 4.2.1.51, 4.2.1.91). Catalysed by cyclohexadienyl dehydratase: aroQ; chorismate mutase / prephenate dehydratase: pheA.
* L-Glutamate + L-Cysteine => gamma-L-Glutamyl-L-cysteine. ATP + L-Glutamate + L-Cysteine <=> ADP + Orthophosphate + gamma-L-Glutamyl-L-cysteine (R00894, EC 6.3.2.2). Catalysed by glutamate---cysteine ligase: gshA (P0M04_04760), gshA (P0M04_08575).
* trans,trans-Farnesyl diphosphate <=> di-trans,poly-cis-Undecaprenyl diphosphate. trans,trans-Farnesyl diphosphate + 8 Isopentenyl diphosphate <=> di-trans,poly-cis-Undecaprenyl diphosphate + 8 Diphosphate (R06447, EC 2.5.1.31). Catalysed by undecaprenyl diphosphate synthase: uppS (P0M04_21765).
* trans,trans-Farnesyl diphosphate <=> all-trans-Octaprenyl diphosphate. trans,trans-Farnesyl diphosphate + 5 Isopentenyl diphosphate <=> all-trans-Octaprenyl diphosphate + 5 Diphosphate (R09248, EC 2.5.1.90). Catalysed by octaprenyl-diphosphate synthase: ispB (P0M04_02750).
* S-Farnesyl protein <=> Protein C-terminal S-farnesyl-L-cysteine. S-Farnesyl protein + H2O <=> Protein C-terminal S-farnesyl-L-cysteine + Peptide (R09845, EC 3.4.24.84). Catalysed by STE24 endopeptidase: P0M04_32690.
* Acyl-carrier protein + Malonyl-CoA <=> Malonyl-[acyl-carrier protein]. Malonyl-CoA + Acyl-carrier protein <=> CoA + Malonyl-[acyl-carrier protein] (R01626, EC 2.3.1.39). Catalysed by [acyl-carrier-protein] S-malonyltransferase: fabD (P0M04_19155).
* Acetyl-CoA <=> Malonyl-CoA. ATP + Acetyl-CoA + HCO3- <=> ADP + Orthophosphate + Malonyl-CoA (R00742, EC 6.4.1.2). Catalysed by acetyl-CoA carboxylase, biotin carboxylase subunit: accC (P0M04_12805); acetyl-CoA carboxylase carboxyl transferase subunit alpha: P0M04_30765; acetyl-CoA carboxylase carboxyl transferase subunit beta: accD (P0M04_16690); acetyl-CoA carboxylase biotin carboxyl carrier protein: accB (P0M04_12810).
* Acetaldehyde <=> Acetate. Acetaldehyde + NAD+ + H2O <=> Acetate + NADH + H+ (R00710, EC 1.2.1.3). Catalysed by aldehyde dehydrogenase (NAD+): P0M04_03010, P0M04_04865, P0M04_16280, P0M04_19445.
* Acetate <=> Acetyl-CoA. ATP + Acetate + CoA <=> AMP + Diphosphate + Acetyl-CoA (R00235, EC 6.2.1.1). Catalysed by acetyl-CoA synthetase: acs (P0M04_01840), P0M04_20430.
* Propanoyl-CoA + Acetyl-CoA <=> 2-Methylacetoacetyl-CoA. Propanoyl-CoA + Acetyl-CoA <=> CoA + 2-Methylacetoacetyl-CoA (R00927, EC 2.3.1.16). Catalysed by acetyl-CoA acyltransferase: P0M04_06430.
* cis-beta-D-Glucosyl-2-hydroxycinnamate <=> cis-2-Hydroxycinnamate. cis-beta-D-Glucosyl-2-hydroxycinnamate + H2O <=> cis-2-Hydroxycinnamate + D-Glucose (R04998, EC 3.2.1.21). Catalysed by beta-glucosidase: P0M04_04360, P0M04_07685, P0M04_15800, P0M04_20975, P0M04_21025, P0M04_22505, P0M04_23460, P0M04_23535, P0M04_24330, P0M04_24810, P0M04_25530, P0M04_29765, P0M04_31905; beta-glucosidase: P0M04_23520, P0M04_23865, P0M04_25525, P0M04_29140.
* Acetaldehyde <=> Acetate. Acetaldehyde + NADP+ + H2O <=> Acetate + NADPH + H+ (R00711, EC 1.2.1.-). Catalysed by aldehyde dehydrogenase: P0M04_04960.
* Malonyl-CoA <=> Dodecanoyl-[acyl-carrier protein]. Malonyl-CoA + Acetyl-CoA <=> Dodecanoyl-[acyl-carrier protein] (R11671). Catalysed by 3-oxoacyl-[acyl-carrier protein] reductase: P0M04_17915, fabG (P0M04_19160), fabG (P0M04_21405), P0M04_28790, P0M04_29130, fabG (P0M04_31585); enoyl-[acyl-carrier protein] reductase I: fabI (P0M04_22650); [acyl-carrier-protein] S-malonyltransferase: fabD.
* L-Aspartate <=> Oxaloacetate. L-Aspartate + 2-Oxoglutarate <=> Oxaloacetate + L-Glutamate (R00355, EC 2.6.1.1). Catalysed by aspartate aminotransferase: P0M04_20595.
* Pyruvate <=> Phosphoenolpyruvate. ATP + Pyruvate + H2O <=> AMP + Phosphoenolpyruvate + Orthophosphate (R00199, EC 2.7.9.2). Catalysed by pyruvate, water dikinase: ppsA (P0M04_19300), ppsA (P0M04_21840).
* Pyruvate <=> Phosphoenolpyruvate. ATP + Pyruvate <=> ADP + Phosphoenolpyruvate (R00200, EC 2.7.1.40). Catalysed by pyruvate kinase: pyk (P0M04_11850), pyk (P0M04_23065).
* Pyruvate <=> Acetyl-CoA. Pyruvate + CoA + NAD+ <=> Acetyl-CoA + CO2 + NADH + H+ (R00209, EC 1.2.1.104). Catalysed by pyruvate dehydrogenase E1 component: aceE (P0M04_14265); dihydrolipoyl dehydrogenase: P0M04_09975, lpdA; pyruvate dehydrogenase E2 component (dihydrolipoyllysine-residue acetyltransferase): aceF (P0M04_14270).
* Oxaloacetate <=> Phosphoenolpyruvate. GTP + Oxaloacetate <=> GDP + Phosphoenolpyruvate + CO2 (R00431, EC 4.1.1.32). Catalysed by phosphoenolpyruvate carboxykinase (GTP): P0M04_10115.
* Oxaloacetate <=> Phosphoenolpyruvate. ITP + Oxaloacetate <=> IDP + Phosphoenolpyruvate + CO2 (R00726, EC 4.1.1.32). Catalysed by phosphoenolpyruvate carboxykinase (GTP): P0M04_10115.
* 4-Coumarate <=> 4-Hydroxystyrene. 4-Coumarate <=> 4-Hydroxystyrene + CO2 (R02952, EC 4.1.1.102). Catalysed by flavin prenyltransferase: P0M04_09730.
* Feruloyl-CoA <=> 4-Hydroxy-3-methoxyphenyl-beta-hydroxypropanoyl-CoA. Feruloyl-CoA + H2O <=> 4-Hydroxy-3-methoxyphenyl-beta-hydroxypropanoyl-CoA (R05772, EC 4.1.2.61). Catalysed by feruloyl-CoA hydratase/lyase: P0M04_23770.
* 4-Hydroxy-3-methoxyphenyl-beta-hydroxypropanoyl-CoA <=> 4-Hydroxy-3-methoxy-benzaldehyde. 4-Hydroxy-3-methoxyphenyl-beta-hydroxypropanoyl-CoA <=> 4-Hydroxy-3-methoxy-benzaldehyde + Acetyl-CoA (R05773, EC 4.1.2.61). Catalysed by feruloyl-CoA hydratase/lyase: P0M04_23770.
* 3,4-Dihydroxy-L-phenylalanine <=> Dopamine. 3,4-Dihydroxy-L-phenylalanine <=> Dopamine + CO2 (R02080, EC 4.1.1.28). Catalysed by aromatic-L-amino-acid/L-tryptophan decarboxylase: P0M04_19200.
* Dopamine <=> 3,4-Dihydroxyphenylacetaldehyde. Dopamine + H2O + Oxygen <=> 3,4-Dihydroxyphenylacetaldehyde + Ammonia + Hydrogen peroxide (R04300, EC 1.4.3.4). Catalysed by monoamine oxidase: P0M04_22085, P0M04_22090, P0M04_22095.
* L-Tyrosine <=> 3-(4-Hydroxyphenyl)pyruvate. L-Tyrosine + 2-Oxoglutarate <=> 3-(4-Hydroxyphenyl)pyruvate + L-Glutamate (R00734, EC 2.6.1.1, 2.6.1.57, 2.6.1.9). Catalysed by aspartate aminotransferase: P0M04_20595; histidinol-phosphate aminotransferase: hisC; aromatic-amino-acid transaminase: P0M04_17635.
* L-Tyrosine <=> Tyramine. L-Tyrosine <=> Tyramine + CO2 (R00736, EC 4.1.1.28). Catalysed by aromatic-L-amino-acid/L-tryptophan decarboxylase: P0M04_19200.
* all-trans-Neurosporene <=> beta-Zeacarotene (R04801, EC 5.5.1.19). Catalysed by lycopene beta-cyclase: crtY.
* Dimethylallyl diphosphate <=> tRNA containing 6-isopentenyladenosine. Dimethylallyl diphosphate + tRNA adenine <=> Diphosphate + tRNA containing 6-isopentenyladenosine (R01122, EC 2.5.1.75). Catalysed by tRNA dimethylallyltransferase: miaA (P0M04_13175).
* Dimethylallyl diphosphate <=> 1-Hydroxy-2-methyl-2-butenyl 4-diphosphate. Dimethylallyl diphosphate + 2 Oxidized ferredoxin + H2O <=> 1-Hydroxy-2-methyl-2-butenyl 4-diphosphate + 2 Reduced ferredoxin + 2 H+ (R08210, EC 1.17.7.4). Catalysed by 4-hydroxy-3-methylbut-2-en-1-yl diphosphate reductase: ispH.
* Menaquinone <=> Menaquinol. Menaquinone + H+ + NADH <=> Menaquinol + NAD+ (R02964, EC 1.6.5.2). Catalysed by NAD(P)H dehydrogenase (quinone): P0M04_15895; NAD(P)H dehydrogenase (quinone): P0M04_20210, wrbA (P0M04_25445), wrbA (P0M04_27560).
* Phylloquinol <=> Phylloquinone. Phylloquinone + NADH + H+ <=> Phylloquinol + NAD+ (R03816, EC 1.6.5.2). Catalysed by NAD(P)H dehydrogenase (quinone): P0M04_15895; NAD(P)H dehydrogenase (quinone): P0M04_20210, wrbA.
* Diacetyl <=> (S)-Acetoin. Diacetyl + NADH + H+ <=> (S)-Acetoin + NAD+ (R09078, EC 1.1.1.304). Catalysed by meso-butanediol dehydrogenase / (S,S)-butanediol dehydrogenase / diacetyl reductase: P0M04_23290; meso-butanediol dehydrogenase / (S,S)-butanediol dehydrogenase / diacetyl reductase: P0M04_05970.
* L-Valine <=> 3-Methyl-2-oxobutanoic acid. L-Valine + Pyruvate <=> 3-Methyl-2-oxobutanoic acid + L-Alanine (R01215, EC 2.6.1.66). Catalysed by alanine-synthesizing transaminase: P0M04_16870.
* 2-Oxoglutarate <=> Succinyl-CoA. 2-Oxoglutarate + CoA + NAD+ <=> Succinyl-CoA + CO2 + NADH + H+ (R08549, EC 1.2.1.105). Catalysed by 2-oxoglutarate dehydrogenase E1 component: P0M04_17390; dihydrolipoyl dehydrogenase: P0M04_09975, lpdA; 2-oxoglutarate dehydrogenase E2 component (dihydrolipoamide succinyltransferase): odhB (P0M04_17395).
* L-Glutamate <=> 2-Oxoglutarate. 2 L-Glutamate + NADP+ <=> L-Glutamine + 2-Oxoglutarate + NADPH + H+ (R00114, EC 1.4.1.13). Catalysed by glutamate synthase (NADPH) large chain: P0M04_09780; glutamate synthase (NADPH) small chain: P0M04_09785.
* L-Glutamate <=> L-Glutamyl 5-phosphate. ATP + L-Glutamate <=> ADP + L-Glutamyl 5-phosphate (R00239, EC 2.7.2.11). Catalysed by glutamate 5-kinase: proB (P0M04_02725).
* L-Glutamate <=> N-Acetyl-L-glutamate. Acetyl-CoA + L-Glutamate <=> CoA + N-Acetyl-L-glutamate (R00259, EC 2.3.1.1). Catalysed by glutamate N-acetyltransferase / amino-acid N-acetyltransferase: argJ (P0M04_03305); amino-acid N-acetyltransferase: argA (P0M04_15725).
* N-Acetyl-L-glutamate <=> N-Acetyl-L-glutamate 5-phosphate. ATP + N-Acetyl-L-glutamate <=> ADP + N-Acetyl-L-glutamate 5-phosphate (R02649, EC 2.7.2.8). Catalysed by acetylglutamate kinase: argB (P0M04_08780).
* Uroporphyrinogen I <=> Coproporphyrinogen I. Uroporphyrinogen I <=> Coproporphyrinogen I + 4 CO2 (R04972, EC 4.1.1.37). Catalysed by uroporphyrinogen decarboxylase: hemE.
* Heme <=> Heme O. Heme + H2O + trans,trans-Farnesyl diphosphate <=> Heme O + Diphosphate (R07411, EC 2.5.1.141). Catalysed by heme o synthase: cyoE (P0M04_03685).
* Heme O <=> Heme A. Heme O + H2O + 2 Acceptor <=> Heme A + 2 Reduced acceptor (R07412, EC 1.17.99.9). Catalysed by heme a synthase: P0M04_03690.
* 3-Phospho-D-glycerate <=> 3-Phospho-D-glyceroyl phosphate. ATP + 3-Phospho-D-glycerate <=> ADP + 3-Phospho-D-glyceroyl phosphate (R01512, EC 2.7.2.3). Catalysed by phosphoglycerate kinase: P0M04_11845.
* 3-Phospho-D-glycerate <=> 3-Phosphonooxypyruvate. 3-Phospho-D-glycerate + NAD+ <=> 3-Phosphonooxypyruvate + NADH + H+ (R01513, EC 1.1.1.95). Catalysed by D-3-phosphoglycerate dehydrogenase / 2-oxoglutarate reductase: P0M04_10110, P0M04_10795.
* L-Serine <=> Pyruvate. L-Serine <=> Pyruvate + Ammonia (R00220, EC 4.3.1.17, 4.3.1.19). Catalysed by L-serine dehydratase: P0M04_27125; threonine dehydratase: ilvA (P0M04_06590).
* L-Serine <=> O-Phospho-L-serine. O-Phospho-L-serine + H2O <=> L-Serine + Orthophosphate (R00582, EC 3.1.3.3). Catalysed by phosphoserine phosphatase: serB (P0M04_27815).
* O-Phospho-L-serine <=> 3-Phosphonooxypyruvate. O-Phospho-L-serine + 2-Oxoglutarate <=> 3-Phosphonooxypyruvate + L-Glutamate (R04173, EC 2.6.1.52). Catalysed by phosphoserine aminotransferase: serC (P0M04_00775).
* L-Serine <=> L-Cysteine. L-Serine + Hydrogen sulfide <=> L-Cysteine + H2O (R00891, EC 4.2.1.22). Catalysed by cystathionine beta-synthase: P0M04_00185.
* L-Serine <=> L-Cystathionine. L-Serine + L-Homocysteine <=> L-Cystathionine + H2O (R01290, EC 4.2.1.22). Catalysed by cystathionine beta-synthase: P0M04_00185.
* L-Cystathionine <=> L-Cysteine. L-Cystathionine + H2O <=> L-Cysteine + Ammonia + 2-Oxobutanoate (R01001, EC 4.4.1.1). Catalysed by cystathionine gamma-lyase: P0M04_00190.
* L-Cystathionine <=> L-Homocysteine. L-Cystathionine + H2O <=> L-Homocysteine + Ammonia + Pyruvate (R01286, EC 4.4.1.13). Catalysed by cysteine-S-conjugate beta-lyase: P0M04_27940.
* 2-(2'-Methylthio)ethylmalic acid <=> 3-(2'-Methylthio)ethylmalic acid (R08620, EC 4.2.1.170). Catalysed by 3-isopropylmalate/(R)-2-methylmalate dehydratase large subunit: leuC.
* 2-Oxo-5-methylthiopentanoic acid <=> Homomethionine. 2-Oxo-5-methylthiopentanoic acid + L-Amino acid <=> Homomethionine + 2-Oxo acid (R08622, EC 2.6.1.-). Catalysed by branched-chain amino acid aminotransferase: P0M04_32225.
* L-Homocysteine <=> L-Methionine. 5-Methyltetrahydropteroyltri-L-glutamate + L-Homocysteine <=> Tetrahydropteroyltri-L-glutamate + L-Methionine (R04405, EC 2.1.1.14). Catalysed by 5-methyltetrahydropteroyltriglutamate--homocysteine methyltransferase: metE (P0M04_25230).
* D-Glycerate <=> 2-Phospho-D-glycerate. D-Glycerate + ATP <=> 2-Phospho-D-glycerate + ADP (R08572, EC 2.7.1.165). Catalysed by glycerate 2-kinase: P0M04_27875; glycerate 2-kinase: P0M04_19680, P0M04_23060.
* 2-Phospho-D-glycerate <=> Phosphoenolpyruvate. 2-Phospho-D-glycerate <=> Phosphoenolpyruvate + H2O (R00658, EC 4.2.1.11). Catalysed by enolase 1/2/3: eno (P0M04_16115).
* 2-Phospho-D-glycerate <=> 3-Phospho-D-glycerate (R01518, EC 5.4.2.11). Catalysed by 2,3-bisphosphoglycerate-dependent phosphoglycerate mutase: gpmA (P0M04_07945); 2,3-bisphosphoglycerate-dependent phosphoglycerate mutase: P0M04_04305.
* Ammonia <=> L-Glutamine. L-Glutamine + H2O <=> L-Glutamate + Ammonia (R00256, EC 6.3.5.5). Catalysed by carbamoyl-phosphate synthase large subunit: carB; carbamoyl-phosphate synthase small subunit: carA.
* L-Proline <=> (S)-1-Pyrroline-5-carboxylate. L-Proline + NAD+ <=> (S)-1-Pyrroline-5-carboxylate + NADH + H+ (R01248, EC 1.5.1.2). Catalysed by pyrroline-5-carboxylate reductase: proC (P0M04_03945).
* L-Proline <=> (S)-1-Pyrroline-5-carboxylate. L-Proline + NADP+ <=> (S)-1-Pyrroline-5-carboxylate + NADPH + H+ (R01251, EC 1.5.1.2). Catalysed by pyrroline-5-carboxylate reductase: proC.
* L-Proline <=> (S)-1-Pyrroline-5-carboxylate. L-Proline + Quinone <=> (S)-1-Pyrroline-5-carboxylate + Hydroquinone (R01253, EC 1.5.5.2). Catalysed by RHH-type transcriptional regulator, proline utilization regulon repressor / proline dehydrogenase / delta 1-pyrroline-5-carboxylate dehydrogenase: putA (P0M04_08955).
* ATP + Glycerol <=> ADP + sn-Glycerol 3-phosphate (R00847, EC 2.7.1.30). Catalysed by glycerol kinase: glpK (P0M04_03475).
* Links D-Glyceraldehyde and D-Glycerate. D-Glyceraldehyde + NAD+ + H2O <=> D-Glycerate + NADH + H+ (R01752, EC 1.2.1.3). Catalysed by aldehyde dehydrogenase (NAD+): P0M04_03010, P0M04_04865, P0M04_16280, P0M04_19445.
* Links Triacylglycerol and 1,2-Diacyl-sn-glycerol. Triacylglycerol + H2O <=> 1,2-Diacyl-sn-glycerol + Fatty acid (R02250, EC 3.1.1.3). Catalysed by triacylglycerol lipase: P0M04_01830, P0M04_17745.
* CDP-diacylglycerol <=> Phosphatidylserine. CDP-diacylglycerol + L-Serine <=> CMP + Phosphatidylserine (R01800, EC 2.7.8.8). Catalysed by CDP-diacylglycerol---serine O-phosphatidyltransferase: pssA (P0M04_10490), pssA (P0M04_18000).
* Phosphatidylserine <=> Phosphatidylethanolamine. Phosphatidylserine <=> Phosphatidylethanolamine + CO2 (R02055, EC 4.1.1.65). Catalysed by phosphatidylserine decarboxylase: asd (P0M04_28285).
* Phosphatidate <=> CDP-diacylglycerol. CTP + Phosphatidate <=> Diphosphate + CDP-diacylglycerol (R01799, EC 2.7.7.41). Catalysed by phosphatidate cytidylyltransferase: P0M04_21770.
* Phosphatidate <=> 1-Acyl-sn-glycerol 3-phosphate. Phosphatidate + CoA <=> 1-Acyl-sn-glycerol 3-phosphate + Acyl-CoA (R02241, EC 2.3.1.51). Catalysed by 1-acyl-sn-glycerol-3-phosphate acyltransferase: P0M04_12970, P0M04_13015.
* Phosphatidylcholine <=> 1,2-Diacyl-sn-glycerol. Phosphatidylcholine + H2O <=> 1,2-Diacyl-sn-glycerol + Choline phosphate (R01312, EC 3.1.4.3). Catalysed by phospholipase C: P0M04_03880, P0M04_22665.
* 1,2-Diacyl-sn-glycerol <=> Phosphatidate. ATP + 1,2-Diacyl-sn-glycerol <=> ADP + Phosphatidate (R02240, EC 2.7.1.107). Catalysed by diacylglycerol kinase (ATP): P0M04_14785.
* Phosphatidylcholine <=> (9Z,12Z,15Z)-Octadecatrienoic acid. Phosphatidylcholine + H2O <=> 1-Acyl-sn-glycero-3-phosphocholine + (9Z,12Z,15Z)-Octadecatrienoic acid (R07859, EC 3.1.1.4). Catalysed by phospholipase A1/A2: P0M04_15005.
